SRR9221975.asm1 (Gibbons-Lab/2021_microbiome_course_data): Transport, Inner Membrane (part 1 of 2)
Organism: an organism or community that the file does not name
183 reactions and 122 genes.
The model file names no subsystems; reactions are grouped by the subsystem or pathway that their identifiers have in BiGG, VMH, KEGG or MetaCyc, so a group may be only a fragment of its pathway.

1. 1,2 diacylglycerol transport via flipping (periplasm to cytoplasm, n-C12:0)
   1,2-Diacyl-sn-glycerol (didodecanoyl, n-C12:0) [periplasm] -> 1,2-Diacyl-sn-glycerol (didodecanoyl, n-C12:0) [cytosol]
   MetaNetX MNXR94675

2. 1,2 diacylglycerol transport via flipping (periplasm to cytoplasm, n-C14:0)
   1,2-Diacyl-sn-glycerol (ditetradecanoyl, n-C14:0) [periplasm] -> 1,2-Diacyl-sn-glycerol (ditetradecanoyl, n-C14:0) [cytosol]
   MetaNetX MNXR94676

3. 1,2 diacylglycerol transport via flipping (periplasm to cytoplasm, n-C14:1)
   1,2-Diacyl-sn-glycerol (ditetradec-7-enoyl, n-C14:1) [periplasm] -> 1,2-Diacyl-sn-glycerol (ditetradec-7-enoyl, n-C14:1) [cytosol]
   MetaNetX MNXR94677

4. 1,2 diacylglycerol transport via flipping (periplasm to cytoplasm, n-C16:0)
   1,2-Diacyl-sn-glycerol (dihexadecanoyl, n-C16:0) [periplasm] -> 1,2-Diacyl-sn-glycerol (dihexadecanoyl, n-C16:0) [cytosol]
   MetaNetX MNXR94678

5. 1,2 diacylglycerol transport via flipping (periplasm to cytoplasm, n-C16:1)
   1,2-Diacyl-sn-glycerol (dihexadec-9-enoyl, n-C16:1) [periplasm] -> 1,2-Diacyl-sn-glycerol (dihexadec-9-enoyl, n-C16:1) [cytosol]
   MetaNetX MNXR94679

6. 1,2 diacylglycerol transport via flipping (periplasm to cytoplasm, n-C18:0)
   1,2-Diacyl-sn-glycerol (dioctadecanoyl, n-C18:0) [periplasm] -> 1,2-Diacyl-sn-glycerol (dioctadecanoyl, n-C18:0) [cytosol]
   MetaNetX MNXR94680

7. 1,2 diacylglycerol transport via flipping (periplasm to cytoplasm, n-C18:1)
   1,2-Diacyl-sn-glycerol (dioctadec-11-enoyl, n-C18:1) [periplasm] -> 1,2-Diacyl-sn-glycerol (dioctadec-11-enoyl, n-C18:1) [cytosol]
   MetaNetX MNXR94681

8. 2 5 diketo D gluconate transport via proton symport  reversible  periplasm
   2,5-diketo-D-gluconate [periplasm] + H+ [periplasm] -> 2,5-diketo-D-gluconate [cytosol] + H+ [cytosol]

9. 2-Acyl-sn-glycero-3-phosphatidate (n-C14:1) transporter via facilitated diffusion (periplasm)
   2-tetradec-7-enoyl-sn-glycerol 3-phosphate [periplasm] -> 2-tetradec-7-enoyl-sn-glycerol 3-phosphate [cytosol]
   MetaNetX MNXR94745

10. 2-Acyl-sn-glycero-3-phosphoethanolamine (n-C14:1) transporter via facilitated diffusion (periplasm)
   2-Acyl-sn-glycero-3-phosphoethanolamine (n-C14:1) [periplasm] -> 2-Acyl-sn-glycero-3-phosphoethanolamine (n-C14:1) [cytosol]
   MetaNetX MNXR94752

11. 2-Acyl-sn-glycero-3-phosphoethanolamine (n-C16:1) transporter via facilitated diffusion (periplasm)
   2-Acyl-sn-glycero-3-phosphoethanolamine (n-C16:1) [periplasm] -> 2-Acyl-sn-glycero-3-phosphoethanolamine (n-C16:1) [cytosol]
   MetaNetX MNXR94754

12. 2-Acyl-sn-glycero-3-phosphoglycerol (n-C16:1) transporter via facilitated diffusion (periplasm)
   2-Acyl-sn-glycero-3-phosphoglycerol (n-C16:1) [periplasm] -> 2-Acyl-sn-glycero-3-phosphoglycerol (n-C16:1) [cytosol]
   MetaNetX MNXR94768

13. P-aminobenzoyl glutamate:H+ symporter
   4-aminobenzoyl-glutamate [periplasm] + H+ [periplasm] -> 4-aminobenzoyl-glutamate [cytosol] + H+ [cytosol]
   Genes: k79_146_20

14. N-Acetyl-D-glucosamine transport via PEP:Pyr PTS  (periplasm)
   N-Acetyl-D-glucosamine [periplasm] + Phosphoenolpyruvate [cytosol] -> N-Acetyl-D-glucosamine 6-phosphate [cytosol] + Pyruvate [cytosol]
   Genes: k79_132_88 or (k79_132_88 and k79_87_8) or (k79_87_10 and k79_87_11) or (k79_87_10 and k79_87_11 and k79_87_8)
   MetaNetX MNXR95253

15. Acetate transport in via proton symport
   Acetate [periplasm] + 2 H+ [periplasm] -> Acetate [cytosol] + 2 H+ [cytosol]
   Genes: k79_92_44

16. Adenine transport via proton symport (reversible) (periplasm)
   Adenine [periplasm] + H+ [periplasm] -> Adenine [cytosol] + H+ [cytosol]
   Genes: k79_115_8 or k79_146_44
   Rhea 28719, 28720; MetaNetX MNXR95446

17. Adenosine transport in via proton symport (periplasm)
   Adenosine [periplasm] + H+ [periplasm] -> Adenosine [cytosol] + H+ [cytosol]
   Genes: k79_132_52
   Rhea 29987, 29988; MetaNetX MNXR95461

18. AEP transport via ABC system periplasm
   2-Aminoethylphosphonate [periplasm] + ATP [cytosol] + H2O [cytosol] -> 2-Aminoethylphosphonate [cytosol] + ADP [cytosol] + H+ [cytosol] + Phosphate [cytosol]
   Genes: k79_132_49 or (k79_64_53 and k79_64_54)
   Rhea 32775, 32776; MetaNetX MNXR95498

19. Quorum signal AI-2 exporter
   (2R,4S)-2-methyl-2,3,3,4-tetrahydroxytetrahydrofuran [cytosol] -> (2R,4S)-2-methyl-2,3,3,4-tetrahydroxytetrahydrofuran [periplasm]
   Genes: k79_71_28

20. D-alanyl-D-alanine (DalaDala) transport via ABC system (periplasm)
   D-Alanyl-D-alanine [periplasm] + ATP [cytosol] + H2O [cytosol] -> ADP [cytosol] + D-Alanyl-D-alanine [cytosol] + H+ [cytosol] + Phosphate [cytosol]
   Genes: (k79_17_45 and k79_64_21) or (k79_17_45 and k79_17_47 and k79_64_21) or (k79_17_44 and k79_17_45 and k79_17_46 and k79_17_47) or (k79_17_43 and k79_17_44 and k79_17_45 and k79_17_46 and k79_17_47) or (k79_17_44 and k79_17_45 and k79_17_46 and k79_17_47 and k79_64_21) or (k79_17_44 and k79_17_45 and k79_17_46 and k79_17_47 and k79_98_12)
   MetaNetX MNXR95677

21. D-allose transport via ABC system (periplasm)
   D-Allose [periplasm] + ATP [cytosol] + H2O [cytosol] -> ADP [cytosol] + D-Allose [cytosol] + H+ [cytosol] + Phosphate [cytosol]
   Genes: k79_126_28
   MetaNetX MNXR95775

22. Arbutin transport via PEP:Pyr PTS (periplasm)
   Arbutin [periplasm] + Phosphoenolpyruvate [cytosol] -> Arbutin 6-phosphate [cytosol] + Pyruvate [cytosol]
   Genes: (k79_152_112 and k79_87_8) or (k79_152_113 and k79_87_8)
   Rhea 34943, 34944; MetaNetX MNXR95932

23. L-arginine transport via ABC system (periplasm), EC 3.6.3.21
   L-Arginine [periplasm] + ATP [cytosol] + H2O [cytosol] -> ADP [cytosol] + L-Arginine [cytosol] + H+ [cytosol] + Phosphate [cytosol]
   Genes: k79_135_10 or k79_156_26 or k79_78_4 or (k79_119_5 and k79_135_10) or (k79_119_6 and k79_135_11) or (k79_119_6 and k79_5_9) or (k79_135_10 and k79_156_25) or (k79_156_26 and k79_5_9)
   Rhea 29879, 29880; MetaNetX MNXR95952

24. L-aspartate transport via ABC system (periplasm), EC 3.6.3.21
   L-Aspartate [periplasm] + ATP [cytosol] + H2O [cytosol] -> ADP [cytosol] + L-Aspartate [cytosol] + H+ [cytosol] + Phosphate [cytosol]
   Genes: (k79_119_5 and k79_119_6) or (k79_119_5 and k79_156_24) or (k79_119_6 and k79_135_11) or (k79_135_11 and k79_156_24) or (k79_156_24 and k79_52_47)
   Rhea 29039, 29040; MetaNetX MNXR96103

25. L-aspartate uptake via facillitated diffusion
   L-Aspartate [periplasm] <-> L-Aspartate [cytosol]
   Genes: k79_52_37

26. Succinate:aspartate antiporter (periplasm)
   L-Aspartate [periplasm] + Succinate [cytosol] <-> L-Aspartate [cytosol] + Succinate [periplasm]
   Genes: k79_63_50
   Rhea 29343, 29344; MetaNetX MNXR104611

27. Succinate transport via diffusion in (periplasm)
   Succinate [periplasm] <-> Succinate [cytosol]
   Genes: k79_52_37

28. Succinate:fumarate antiporter (periplasm)
   Fumarate [periplasm] + Succinate [cytosol] <-> Fumarate [cytosol] + Succinate [periplasm]
   Genes: k79_63_50
   Rhea 29323, 29324; MetaNetX MNXR104633

29. Fumarate transport via diffusion in (periplasm)
   Fumarate [periplasm] <-> Fumarate [cytosol]
   Genes: k79_52_37

30. Succinate transport via proton symport (2 H) (periplasm)
   2 H+ [periplasm] + Succinate [periplasm] -> 2 H+ [cytosol] + Succinate [cytosol]
   Genes: k79_92_44
   Rhea 29303, 29304; MetaNetX MNXR104620

31. Succinate:malate antiporter (periplasm)
   L-Malate [periplasm] + Succinate [cytosol] <-> L-Malate [cytosol] + Succinate [periplasm]
   Genes: k79_63_50
   Rhea 29327, 29328; MetaNetX MNXR97456

32. Aspartate transport via proton symport (2 H) (periplasm)
   L-Aspartate [periplasm] + 2 H+ [periplasm] -> L-Aspartate [cytosol] + 2 H+ [cytosol]
   Genes: k79_92_44
   Rhea 29287, 29288; MetaNetX MNXR96104

33. Bicarbonate transport via ABC system (periplasm)
   ATP [cytosol] + H2O [cytosol] + Bicarbonate [periplasm] -> ADP [cytosol] + H+ [cytosol] + Bicarbonate [cytosol] + Phosphate [cytosol]
   Genes: k79_16_21 and k79_99_7
   MetaNetX MNXR96227

34. Benzoate transport in via proton symport  2H
   Benzoate [periplasm] + 2 H+ [periplasm] -> Benzoate [cytosol] + 2 H+ [cytosol]
   Genes: k79_92_44

35. Calcium transport via ABC system (periplasm), EC 3.6.3.8
   ATP [cytosol] + Calcium [periplasm] + H2O [cytosol] -> ADP [cytosol] + Calcium [cytosol] + H+ [cytosol] + Phosphate [cytosol]
   Genes: k79_123_9
   Rhea 18105, 18106; MetaNetX MNXR96434

36. Cellobiose transport via PEPPyr PTS
   Cellobiose [extracellular space] + Phosphoenolpyruvate [cytosol] -> 6-Phospho-beta-D-glucosyl-(1,4)-D-glucose [cytosol] + Pyruvate [cytosol]
   Genes: (k79_152_113 and k79_87_8) or (k79_87_8 and k79_87_9) or (k79_146_2 and k79_146_6 and k79_87_8) or (k79_146_5 and k79_146_6 and k79_87_8) or (k79_146_5 and k79_87_8 and k79_87_9) or (k79_146_5 and k79_146_6 and k79_87_8 and k79_87_9) or (k79_146_2 and k79_146_5 and k79_146_6 and k79_87_8 and k79_87_9)
   MetaNetX MNXR96586

37. L-Cysteinylglycine (Cys-Gly) transport via ABC system (periplasm)
   ATP [cytosol] + Cys Gly [periplasm] + H2O [cytosol] -> ADP [cytosol] + Cys Gly [cytosol] + H+ [cytosol] + Phosphate [cytosol]
   Genes: (k79_17_44 and k79_17_45 and k79_17_46 and k79_17_47) or (k79_17_43 and k79_17_44 and k79_17_45 and k79_17_46 and k79_17_47) or (k79_17_44 and k79_17_45 and k79_17_46 and k79_17_47 and k79_64_21) or (k79_17_44 and k79_17_45 and k79_17_46 and k79_17_47 and k79_98_12)
   MetaNetX MNXR96656

38. Choline transport via ABC system (periplasm)
   ATP [cytosol] + Choline [periplasm] + H2O [cytosol] -> ADP [cytosol] + Choline [cytosol] + H+ [cytosol] + Phosphate [cytosol]
   Genes: k79_132_49 or k79_64_5 or k79_71_41 or (k79_146_89 and k79_64_55)
   Rhea 38715, 38716; MetaNetX MNXR96691

39. Chitobiose transport via PEP:Pyr PTS (periplasm)
   N,N'-diacetylchitobiose [periplasm] + Phosphoenolpyruvate [cytosol] -> Diacetylchitobiose-6-phosphate [cytosol] + Pyruvate [cytosol]
   Genes: k79_87_8 or (k79_146_5 and k79_146_6 and k79_87_8)
   MetaNetX MNXR138170

40. Chloramphenicol transport via diffusion  periplasm to cytosol
   Chloramphenicol [periplasm] -> Chloramphenicol [cytosol]

41. CO2 transporter via diffusion (periplasm)
   CO2 [periplasm] <-> CO2 [cytosol]
   Genes: none (spontaneous)
   MetaNetX MNXR96810

42. Creatine transport via proton symport  reversible  periplasm
   Creatine cytosol [periplasm] + H+ [periplasm] -> Creatine cytosol [cytosol] + H+ [cytosol]

43. L-carnitine transport via ABC system (periplasm)
   ATP [cytosol] + L-Carnitine [periplasm] + H2O [cytosol] -> ADP [cytosol] + L-Carnitine [cytosol] + H+ [cytosol] + Phosphate [cytosol]
   Genes: k79_13_2 or k79_52_48 or k79_71_41 or (k79_146_89 and k79_64_55)
   Rhea 38719, 38720; MetaNetX MNXR96905

44. Copper transport via ABC system (periplasm), EC 3.6.3.4
   ATP [cytosol] + Copper [periplasm] + H2O [cytosol] -> ADP [cytosol] + Copper [cytosol] + H+ [cytosol] + Phosphate [cytosol]
   Genes: k79_152_127 or (k79_13_24 and k79_13_25 and k79_13_26)
   Rhea 10376, 10377; MetaNetX MNXR96952

45. Co transport via diffusion (periplasm to cytosol)
   Carbon monoxide [periplasm] <-> Carbon monoxide [cytosol]
   Genes: none (spontaneous)
   MetaNetX MNXR96863

46. Deoxyadenosine transport in via proton symport (periplasm)
   Deoxyadenosine [periplasm] + H+ [periplasm] -> Deoxyadenosine [cytosol] + H+ [cytosol]
   Genes: k79_132_52
   Rhea 29979, 29980; MetaNetX MNXR97080

47. Deoxycytidine transport in via proton symport (periplasm)
   Deoxycytidine [periplasm] + H+ [periplasm] -> Deoxycytidine [cytosol] + H+ [cytosol]
   Genes: k79_132_52
   Rhea 29975, 29976; MetaNetX MNXR97209

48. 2-dehydro-3-deoxy-D-gluconate transport via proton symport, reversible (periplasm)
   2-Dehydro-3-deoxy-D-gluconate [periplasm] + H+ [periplasm] -> 2-Dehydro-3-deoxy-D-gluconate [cytosol] + H+ [cytosol]
   Genes: k79_156_20
   Rhea 29943, 29944; MetaNetX MNXR138207

49. Deoxyuridine transport in via proton symport (periplasm)
   Deoxyuridine [periplasm] + H+ [periplasm] -> Deoxyuridine [cytosol] + H+ [cytosol]
   Genes: k79_132_52
   Rhea 29967, 29968; MetaNetX MNXR97820

50. 1-deoxy-d-xyluose transport
   1-deoxy-D-xylulose [periplasm] + H+ [periplasm] -> 1-deoxy-D-xylulose [cytosol] + H+ [cytosol]
   MetaNetX MNXR97834

51. Ethanolamine transport in via proton symport
   Ethanolamine [periplasm] + H+ [periplasm] -> Ethanolamine [cytosol] + H+ [cytosol]
   Genes: k79_5_178
   MetaNetX MNXR97975

52. FAD transporter, periplasm
   Flavin adenine dinucleotide oxidized [cytosol] -> Flavin adenine dinucleotide oxidized [periplasm]
   Genes: k79_16_53

53. Iron (III) transport via ABC system (GTP) (periplasm)
   Iron (Fe3+) [periplasm] + GTP [cytosol] + H2O [cytosol] -> Iron (Fe3+) [cytosol] + GDP [cytosol] + H+ [cytosol] + Phosphate [cytosol]
   Genes: k79_32_1
   MetaNetX MNXR99513

54. Enterochelin transport2 via ABC system periplasm
   ATP [cytosol] + Enterochelin [cytosol] + H2O [cytosol] -> ADP [cytosol] + Enterochelin [periplasm] + H+ [cytosol] + Phosphate [cytosol]
   Genes: k79_56_11 or k79_5_154
   MetaNetX MNXR99542

55. FMN transporter, periplasm
   FMN C17H19N4O9P [cytosol] -> FMN C17H19N4O9P [periplasm]
   Genes: k79_16_53

56. Fructose transport via PEP:Pyr PTS (f6p generating) (periplasm)
   D-Fructose [periplasm] + Phosphoenolpyruvate [cytosol] -> D-Fructose 6-phosphate [cytosol] + Pyruvate [cytosol]
   Genes: (k79_145_55 and k79_145_56 and k79_145_57) or (k79_145_55 and k79_145_56 and k79_145_57 and k79_87_8)
   MetaNetX MNXR99662

57. D-fructose transport via PEP:Pyr PTS (periplasm)
   D-Fructose [periplasm] + Phosphoenolpyruvate [cytosol] -> D-Fructose 1-phosphate [cytosol] + Pyruvate [cytosol]
   Genes: k79_128_16 or (k79_128_16 and k79_87_8)
   MetaNetX MNXR99661

58. Fumarate transport via proton symport (2 H) (periplasm)
   Fumarate [periplasm] + 2 H+ [periplasm] -> Fumarate [cytosol] + 2 H+ [cytosol]
   Genes: k79_92_44
   Rhea 29331, 29332; MetaNetX MNXR99711

59. Fumarate transport via proton symport (3 H) (periplasm)
   Fumarate [periplasm] + 3 H+ [periplasm] -> Fumarate [cytosol] + 3 H+ [cytosol]
   Genes: k79_63_50
   MetaNetX MNXR99712

60. Sn-glycerol-3-phosphocholine transport via ABC system (periplasm)
   ATP [cytosol] + Sn-Glycero-3-phosphocholine [periplasm] + H2O [cytosol] -> ADP [cytosol] + Sn-Glycero-3-phosphocholine [cytosol] + H+ [cytosol] + Phosphate [cytosol]
   Genes: (k79_119_3 and k79_146_25 and k79_146_26 and k79_146_27) or (k79_119_3 and k79_146_25 and k79_146_26 and k79_88_48)
   MetaNetX MNXR99873

61. Sn-glycerol-3-phosphoethanolamine transport via ABC system (periplasm)
   ATP [cytosol] + Sn-Glycero-3-phosphoethanolamine [periplasm] + H2O [cytosol] -> ADP [cytosol] + Sn-Glycero-3-phosphoethanolamine [cytosol] + H+ [cytosol] + Phosphate [cytosol]
   Genes: (k79_119_3 and k79_146_25 and k79_146_26 and k79_146_27) or (k79_119_3 and k79_146_25 and k79_146_26 and k79_88_48)
   MetaNetX MNXR99883

62. Sn-glycerol-3-phosphoglycerol transport via ABC system (periplasm)
   ATP [cytosol] + Glycerophosphoglycerol [periplasm] + H2O [cytosol] -> ADP [cytosol] + Glycerophosphoglycerol [cytosol] + H+ [cytosol] + Phosphate [cytosol]
   Genes: (k79_119_3 and k79_146_25 and k79_146_26 and k79_146_27) or (k79_119_3 and k79_146_25 and k79_146_26 and k79_88_48)
   MetaNetX MNXR99885

63. Sn-glycerol-3-phosphoethanolamine transport via ABC system (periplasm)
   ATP [cytosol] + Sn-Glycero-3-phospho-1-inositol [periplasm] + H2O [cytosol] -> ADP [cytosol] + Sn-Glycero-3-phospho-1-inositol [cytosol] + H+ [cytosol] + Phosphate [cytosol]
   Genes: (k79_119_3 and k79_146_25 and k79_146_26 and k79_146_27) or (k79_119_3 and k79_146_25 and k79_146_26 and k79_88_48)
   MetaNetX MNXR99887

64. Sn-glycerol-3-phosphoserine transport via ABC system (periplasm)
   ATP [cytosol] + Glycerophosphoserine [periplasm] + H2O [cytosol] -> ADP [cytosol] + Glycerophosphoserine [cytosol] + H+ [cytosol] + Phosphate [cytosol]
   Genes: (k79_119_3 and k79_146_25 and k79_146_26 and k79_146_27) or (k79_119_3 and k79_146_25 and k79_146_26 and k79_88_48)
   MetaNetX MNXR99892

65. D-galactose transport via ABC system (periplasm), EC 3.6.3.17
   ATP [cytosol] + D-Galactose [periplasm] + H2O [cytosol] -> ADP [cytosol] + D-Galactose [cytosol] + H+ [cytosol] + Phosphate [cytosol]
   Genes: k79_126_28
   MetaNetX MNXR100023

66. D-glucuronate transport via proton symport, reversible (periplasm)
   D-Glucuronate [periplasm] + H+ [periplasm] -> D-Glucuronate [cytosol] + H+ [cytosol]
   Genes: k79_156_20
   Rhea 28955, 28956; MetaNetX MNXR100234

67. D-glucose transport via ABC system (periplasm), EC 3.6.3.17
   ATP [cytosol] + D-Glucose [periplasm] + H2O [cytosol] -> ADP [cytosol] + D-Glucose [cytosol] + H+ [cytosol] + Phosphate [cytosol]
   Genes: k79_126_28 or (k79_119_3 and k79_12_13 and k79_88_48)
   MetaNetX MNXR100236

68. D-glucose transport via PEP:Pyr PTS (periplasm)
   D-Glucose [periplasm] + Phosphoenolpyruvate [cytosol] -> D-Glucose 6-phosphate [cytosol] + Pyruvate [cytosol]
   Genes: k79_87_10 or (k79_87_10 and k79_87_11) or (k79_87_10 and k79_87_8) or (k79_145_55 and k79_145_56 and k79_145_57) or (k79_43_75 and k79_87_10 and k79_87_8) or (k79_87_10 and k79_87_11 and k79_87_8) or (k79_145_55 and k79_145_56 and k79_145_57 and k79_87_8)
   MetaNetX MNXR100237

69. L-glutamine transport via ABC system (periplasm), EC 3.6.3.21
   ATP [cytosol] + L-Glutamine [periplasm] + H2O [cytosol] -> ADP [cytosol] + L-Glutamine [cytosol] + H+ [cytosol] + Phosphate [cytosol]
   Genes: (k79_119_6 and k79_5_9) or (k79_5_10 and k79_5_9) or (k79_135_12 and k79_5_10 and k79_5_9)
   Rhea 29895, 29896; MetaNetX MNXR100258

70. L-glutamate transport via ABC system (periplasm), EC 3.6.3.21
   ATP [cytosol] + L-Glutamate [periplasm] + H2O [cytosol] -> ADP [cytosol] + L-Glutamate [cytosol] + H+ [cytosol] + Phosphate [cytosol]
   Genes: (k79_119_5 and k79_119_6) or (k79_119_5 and k79_156_24) or (k79_119_6 and k79_135_11) or (k79_135_11 and k79_156_24) or (k79_156_24 and k79_52_47)
   Rhea 29035, 29036; MetaNetX MNXR100299

71. Na+/glutamate symport (periplasm)
   L-Glutamate [periplasm] + Sodium [periplasm] -> L-Glutamate [cytosol] + Sodium [cytosol]
   Genes: k79_146_61
   Rhea 29031, 29032; MetaNetX MNXR100285

72. Sn-Glycerol 3-phosphate transport via ABC system (periplasm), EC 3.6.3.20
   ATP [cytosol] + Glycerol 3-phosphate [periplasm] + H2O [cytosol] -> ADP [cytosol] + Glycerol 3-phosphate [cytosol] + H+ [cytosol] + Phosphate [cytosol]
   Genes: (k79_119_3 and k79_146_25 and k79_146_26 and k79_146_27) or (k79_119_3 and k79_146_25 and k79_146_26 and k79_88_48)
   Rhea 21668, 21669; MetaNetX MNXR100320

73. Glycerol transport via channel (periplasm)
   Glycerol [cytosol] <-> Glycerol [periplasm]
   Genes: none (spontaneous)
   Rhea 29675, 29676; MetaNetX MNXR100343

74. Glycine transport in via sodium symport (periplasm)
   Glycine [periplasm] + Sodium [periplasm] -> Glycine [cytosol] + Sodium [cytosol]
   Genes: k79_145_14
   MetaNetX MNXR100351

75. Guanine transport in via proton symport (periplasm)
   Guanine [periplasm] + H+ [periplasm] -> Guanine [cytosol] + H+ [cytosol]
   Genes: k79_115_8 or k79_146_44
   MetaNetX MNXR100466

76. Guanine transport via diffusion (periplasm)
   Guanine [periplasm] <-> Guanine [cytosol]
   Genes: k79_115_8 or k79_146_44
   MetaNetX MNXR100465

77. H2O transport via diffusion (periplasm)
   H2O [periplasm] <-> H2O [cytosol]
   Genes: none (spontaneous)
   Rhea 29667, 29668; MetaNetX MNXR98641

78. Hydrogen transport diffusion (periplasm)
   Hydrogen [periplasm] <-> Hydrogen [cytosol]
   Genes: (k79_76_101 and k79_76_102 and k79_76_110) (can also be spontaneous)
   MetaNetX MNXR100495

79. L-histidine transport via ABC system (periplasm), EC 3.6.3.21
   ATP [cytosol] + H2O [cytosol] + L-Histidine [periplasm] -> ADP [cytosol] + H+ [cytosol] + L-Histidine [cytosol] + Phosphate [cytosol]
   Genes: k79_135_10 or k79_52_35 or k79_78_4 or (k79_119_6 and k79_135_11) or (k79_135_10 and k79_156_25)
   Rhea 29891, 29892; MetaNetX MNXR100644

80. Hypoxanthine transport in via proton symport (periplasm)
   H+ [periplasm] + Hypoxanthine [periplasm] -> H+ [cytosol] + Hypoxanthine [cytosol]
   Genes: k79_115_8
   MetaNetX MNXR100748

81. Hypoxanthine transport (periplasm)
   Hypoxanthine [periplasm] <-> Hypoxanthine [cytosol]
   Genes: k79_115_8
   MetaNetX MNXR100749

82. L-lysine transport via ABC system (periplasm), EC 3.6.3.21
   ATP [cytosol] + H2O [cytosol] + L-Lysine [periplasm] -> ADP [cytosol] + H+ [cytosol] + L-Lysine [cytosol] + Phosphate [cytosol]
   Genes: k79_135_10 or k79_78_4 or (k79_119_5 and k79_135_10) or (k79_119_6 and k79_5_9) or (k79_135_10 and k79_156_25) or (k79_135_10 and k79_156_23 and k79_5_9) or (k79_156_25 and k79_5_10 and k79_5_9)
   Rhea 29887, 29888; MetaNetX MNXR101265

83. Maltohexaose transport via ABC system (periplasm)
   ATP [cytosol] + H2O [cytosol] + Maltohexaose [periplasm] -> ADP [cytosol] + H+ [cytosol] + Maltohexaose [cytosol] + Phosphate [cytosol]
   Genes: (k79_119_3 and k79_71_45 and k79_88_4) or (k79_119_3 and k79_88_4 and k79_88_5)
   MetaNetX MNXR101353

84. Maltose transport via ABC system (periplasm), EC 3.6.3.19
   ATP [cytosol] + H2O [cytosol] + Maltose [periplasm] -> ADP [cytosol] + H+ [cytosol] + Maltose [cytosol] + Phosphate [cytosol]
   Genes: (k79_119_3 and k79_71_45 and k79_88_4) or (k79_119_3 and k79_88_4 and k79_88_5)
   Rhea 22132, 22133; MetaNetX MNXR101362

85. Maltose transport via PEP:Pyr PTS (periplasm)
   Maltose [periplasm] + Phosphoenolpyruvate [cytosol] -> Maltose 6'-phosphate [cytosol] + Pyruvate [cytosol]
   Genes: k79_87_10 or (k79_87_10 and k79_87_8) or (k79_43_75 and k79_87_10 and k79_87_8)
   MetaNetX MNXR101363

86. Malate transport via proton symport (2 H) (periplasm)
   2 H+ [periplasm] + L-Malate [periplasm] -> 2 H+ [cytosol] + L-Malate [cytosol]
   Genes: k79_92_44
   Rhea 29339, 29340; MetaNetX MNXR101370

87. 2-O-alpha-mannosyl-D-glycerate transport via PEP:Pyr PTS (periplasm)
   2(alpha-D-Mannosyl)-D-glycerate [periplasm] + Phosphoenolpyruvate [cytosol] -> 2(alpha-D-Mannosyl-6-phosphate)-D-glycerate [cytosol] + Pyruvate [cytosol]
   Genes: k79_128_16 and k79_87_8
   MetaNetX MNXR101394

88. D-mannose transport via PEP:Pyr PTS (periplasm)
   D-Mannose [periplasm] + Phosphoenolpyruvate [cytosol] -> D-Mannose 6-phosphate [cytosol] + Pyruvate [cytosol]
   Genes: (k79_145_55 and k79_145_56 and k79_145_57) or (k79_145_55 and k79_145_56 and k79_145_57 and k79_87_8)
   MetaNetX MNXR101401

89. Cytosine transport in via proton symport  periplasm
   5-Methylcytosine [periplasm] + H+ [periplasm] -> 5-Methylcytosine [cytosol] + H+ [cytosol]

90. Melibiose transport in via symport (periplasm)
   H+ [periplasm] + Melibiose [periplasm] -> H+ [cytosol] + Melibiose [cytosol]
   Genes: k79_88_53 or k79_92_155
   MetaNetX MNXR138587

91. Methanol reversible transport via diffusion (periplasm)
   Methanol [periplasm] <-> Methanol [cytosol]
   Genes: none (spontaneous)
   Rhea 34871, 34872; MetaNetX MNXR101464

92. D-methionine transport via ABC system (periplasm)
   ATP [cytosol] + H2O [cytosol] + D-Methionine [periplasm] -> ADP [cytosol] + H+ [cytosol] + D-Methionine [cytosol] + Phosphate [cytosol]
   Genes: (k79_78_4 and k79_78_5) or (k79_52_46 and k79_52_47 and k79_52_48) or (k79_52_48 and k79_78_5 and k79_78_6) or (k79_78_4 and k79_78_5 and k79_78_6)
   Rhea 29767, 29768; MetaNetX MNXR101472

93. Nitrogen exchange, diffusion (periplasm)
   Nitrogen [periplasm] <-> Nitrogen [cytosol]
   MetaNetX MNXR101799

94. Ammonia transport out via proton antiport
   H+ [periplasm] + Ammonium [cytosol] -> H+ [cytosol] + Ammonium [periplasm]
   Genes: k79_146_70